Pseudomonas_aeruginosa_KBase_DEMETER (hzauzqy/Exogenous-Nutrients): Tryptophan metabolism
Organism: Pseudomonas aeruginosa
13 reactions and 20 genes.

1. Acetyl Coenzyme A C-Acetyltransferase (ACACT1r), EC 2.3.1.9
   2 Acetyl-CoA <=> Acetoacetyl-CoA + CoA  (cytosol)
   Genes: Pseudomonas_paraeruginosa_ATCC_9027.fna_assembly.RAST.CDS.4519 or Pseudomonas_paraeruginosa_ATCC_9027.fna_assembly.RAST.CDS.1771 or Pseudomonas_paraeruginosa_ATCC_9027.fna_assembly.RAST.CDS.2767 or Pseudomonas_paraeruginosa_ATCC_9027.fna_assembly.RAST.CDS.1600 or Pseudomonas_paraeruginosa_ATCC_9027.fna_assembly.RAST.CDS.2340 or Pseudomonas_paraeruginosa_ATCC_9027.fna_assembly.RAST.CDS.5473 or Pseudomonas_paraeruginosa_ATCC_9027.fna_assembly.RAST.CDS.1771 or Pseudomonas_paraeruginosa_ATCC_9027.fna_assembly.RAST.CDS.4016 or Pseudomonas_paraeruginosa_ATCC_9027.fna_assembly.RAST.CDS.5473 or Pseudomonas_paraeruginosa_ATCC_9027.fna_assembly.RAST.CDS.2601 or Pseudomonas_paraeruginosa_ATCC_9027.fna_assembly.RAST.CDS.2340 or Pseudomonas_paraeruginosa_ATCC_9027.fna_assembly.RAST.CDS.1600 or Pseudomonas_paraeruginosa_ATCC_9027.fna_assembly.RAST.CDS.6038 or Pseudomonas_paraeruginosa_ATCC_9027.fna_assembly.RAST.CDS.4841

2. anthranilate synthase (ANS), EC 4.1.3.27
   chorismate + L-glutamine => anthranilate + L-glutamate + H+ + Pyruvate  (cytosol)
   Genes: Pseudomonas_paraeruginosa_ATCC_9027.fna_assembly.RAST.CDS.5556 and Pseudomonas_paraeruginosa_ATCC_9027.fna_assembly.RAST.CDS.5596

3. anthranilate phosphoribosyltransferase (ANPRT), EC 2.4.2.18
   anthranilate + 5-Phospho-alpha-D-ribose 1-diphosphate => Diphosphate + N-(5-Phospho-D-ribosyl)anthranilate  (cytosol)
   Genes: Pseudomonas_paraeruginosa_ATCC_9027.fna_assembly.RAST.CDS.5555

4. phosphoribosylanthranilate isomerase (PRAI), EC 5.3.1.24
   N-(5-Phospho-D-ribosyl)anthranilate <=> 1-(2-Carboxyphenylamino)-1-deoxy-D-ribulose 5-phosphate  (cytosol)
   Genes: Pseudomonas_paraeruginosa_ATCC_9027.fna_assembly.RAST.CDS.4138

5. indole-3-glycerol-phosphate synthase (IGPS), EC 4.1.1.48
   1-(2-Carboxyphenylamino)-1-deoxy-D-ribulose 5-phosphate + H+ => C-(3-Indolyl)-glycerol 3-phosphate + CO2 + H2O  (cytosol)
   Genes: Pseudomonas_paraeruginosa_ATCC_9027.fna_assembly.RAST.CDS.5554

6. tryptophan synthase (indoleglycerol phosphate) (TRPS1), EC 4.2.1.20
   C-(3-Indolyl)-glycerol 3-phosphate + L-serine => Glyceraldehyde 3-phosphate + H2O + L-tryptophan  (cytosol)
   Genes: Pseudomonas_paraeruginosa_ATCC_9027.fna_assembly.RAST.CDS.4685 and Pseudomonas_paraeruginosa_ATCC_9027.fna_assembly.RAST.CDS.4686

7. (1S,2R)-1-C-(indol-3-yl)glycerol 3-phosphate (TRPS3r)
   C-(3-Indolyl)-glycerol 3-phosphate <=> Glyceraldehyde 3-phosphate + Indole  (cytosol)
   Genes: Pseudomonas_paraeruginosa_ATCC_9027.fna_assembly.RAST.CDS.4685 and Pseudomonas_paraeruginosa_ATCC_9027.fna_assembly.RAST.CDS.4686

8. tryptophan synthase (indole) (TRPS2), EC 4.2.1.122, 4.2.1.20
   Indole + L-serine => H2O + L-tryptophan  (cytosol)
   Genes: Pseudomonas_paraeruginosa_ATCC_9027.fna_assembly.RAST.CDS.4685 and Pseudomonas_paraeruginosa_ATCC_9027.fna_assembly.RAST.CDS.4686

9. L-Tryptophan:Oxygen 2, 3-Oxidoreductase (Decyclizing) (TRPO2), EC 1.13.11.11, 1.13.11.52
   O2 + L-tryptophan => N-formyl-L-kynurenine  (cytosol)
   Genes: Pseudomonas_paraeruginosa_ATCC_9027.fna_assembly.RAST.CDS.1651

10. N-Formyl-L-Kynurenine Amidohydrolase (FKYNH), EC 3.5.1.9
   N-formyl-L-kynurenine + H2O => L-kynurenine + Formate + H+  (cytosol)
   Genes: Pseudomonas_paraeruginosa_ATCC_9027.fna_assembly.RAST.CDS.493

11. Kynureninase (KYN), EC 3.7.1.3
   L-kynurenine + H2O => L-alanine + anthranilate + H+  (cytosol)
   Genes: Pseudomonas_paraeruginosa_ATCC_9027.fna_assembly.RAST.CDS.494

12. anthranilate synthase 2 (ANS2), EC 4.1.3.27
   chorismate + Ammonium => anthranilate + H2O + H+ + Pyruvate  (cytosol)
   Genes: Pseudomonas_paraeruginosa_ATCC_9027.fna_assembly.RAST.CDS.5556 and Pseudomonas_paraeruginosa_ATCC_9027.fna_assembly.RAST.CDS.5596

13. 3-Hydroxy-L-Kynurenine Hydrolase (HKYNH), EC 3.7.1.3
   H2O + 3-hydroxy-L-kynurenine => 3-hydroxyanthranilate + L-alanine  (cytosol)
   Genes: Pseudomonas_paraeruginosa_ATCC_9027.fna_assembly.RAST.CDS.494